Novobiocin biosynthesis - Stenotrophomonas sp. Pemsol
KEGG pathway steo00401
Organism: Stenotrophomonas sp. Pemsol (Prokaryotes > Bacteria > other Gammaproteobacteria > Stenotrophomonas)
The steps and any description are KEGG's general ones. This genome's genes are matched to them by orthology.
Only part of this genome's gene assignments is listed here.
Class: Metabolism > Biosynthesis of other secondary metabolites

Reactions
- L-Tyrosine <=> 3-(4-Hydroxyphenyl)pyruvate. L-Tyrosine + 2-Oxoglutarate <=> 3-(4-Hydroxyphenyl)pyruvate + L-Glutamate (R00734, EC 2.6.1.57). Catalysed by aromatic-amino-acid transaminase: PEM_18480.
- Prephenate => 3-(4-Hydroxyphenyl)pyruvate. Prephenate + NAD+ <=> 3-(4-Hydroxyphenyl)pyruvate + CO2 + NADH + H+ (R01728, EC 1.3.1.12). Catalysed by prephenate dehydrogenase: PEM_06555.
